lactis_constrained (AndrasHartmann/OptPipe): Transport
Organism: Lactococcus cremoris subsp. cremoris MG1363
90 reactions and 70 genes.

1. 2 hydroxy 3 methylbutanoate transport (2H3MBt)
   2 hydroxy 3 methyl butanoate [cytoplasm] + H [cytoplasm] → 2 hydroxy 3 methyl butanoate [extracellular] + H [extracellular]

2. 2 hydroxy 3 methylpentanoate transport (2H3MPt)
   2 hydroxy 3 methyl pentanoate [cytoplasm] + H [cytoplasm] → 2 hydroxy 3 methyl pentanoate [extracellular] + H [extracellular]

3. L 2 hydroxycaproate transport (2HXICt)
   L 2 hydroxyisocaproate [cytoplasm] + H [cytoplasm] → L 2 hydroxyisocaproate [extracellular] + H [extracellular]

4. L 2 hydroxyisocaproate transport H symport (2hxict6)
   L 2 hydroxyisocaproate [cytoplasm] + H [cytoplasm] ⇌ L 2 hydroxyisocaproate [extracellular] + H [extracellular]

5. 3 methylbutanal transport (3MBALt)
   3_methylbutanal [cytoplasm] ⇌ 3_methylbutanal [extracellular]

6. 3 methylbutanoic acid transport H symport (3MBAt6)
   3 methylbutanoic acid [cytoplasm] + H [cytoplasm] ⇌ 3 methylbutanoic acid [extracellular] + H [extracellular]

7. acetaldehyde reversible transport (ACALDt)
   Acetaldehyde [extracellular] ⇌ Acetaldehyde [cytoplasm]

8. N acetylgalactosamine PTS (ACGALpts)
   N Acetyl D galactosamine [extracellular] + Phosphoenolpyruvate [cytoplasm] → N acetylgalactosamine 6 phosphate [cytoplasm] + Pyruvate [cytoplasm]
   Genes: llmg_0126 and llmg_0127

9. L alanine transaminase (ALATA_L), EC 2.6.1.2
   2_Oxoglutarate + L_Alanine ⇌ L_Glutamate + Pyruvate  (cytoplasm)
   Genes: llmg_0171

10. pyruvate reversible transport via proton symport (PYRt2)
   H [extracellular] + Pyruvate [extracellular] ⇌ H [cytoplasm] + Pyruvate [cytoplasm]

11. N Acetyl D glucosamine transport via PEPPyr PTS (ACGApts)
   N Acetyl D glucosamine [extracellular] + Phosphoenolpyruvate [cytoplasm] → N Acetyl D glucosamine 6 phosphate [cytoplasm] + Pyruvate [cytoplasm]
   Genes: (llmg_0126 and llmg_0127) or (llmg_0126 and llmg_0127)

12. R acetoin diffusion (ACTNdiff)
   R Acetoin [extracellular] ⇌ R Acetoin [cytoplasm]

13. acetate transport inout via proton symport (ACt6)
   Acetate [extracellular] + H [extracellular] ⇌ Acetate [cytoplasm] + H [cytoplasm]

14. adenine transport via proton symport reversible (ADEt2)
   Adenine [extracellular] + H [extracellular] ⇌ Adenine [cytoplasm] + H [cytoplasm]

15. 2 Aminoethyl phosphonate AEP transport via ABC system (AEPabc)
   2 Aminoethyl phosphonate [extracellular] + ATP [cytoplasm] + H2O [cytoplasm] → 2 Aminoethyl phosphonate [cytoplasm] + ADP [cytoplasm] + H [cytoplasm] + Phosphate [cytoplasm]
   Genes: (llmg_0313 and llmg_0312 and llmg_0315) or (llmg_0313 and llmg_0312 and llmg_0314)

16. R R butanediol transport inout via diffusion reversible (BTDt1_RR)
   R R 2 3 Butanediol [cytoplasm] ⇌ R R 2 3 Butanediol [extracellular]

17. benzaldehyde transport (BZALt)
   Benzaldehyde [cytoplasm] ⇌ Benzaldehyde [extracellular]

18. cellobiose transport via PEPPyr PTS (CELBpts)
   cellobiose [extracellular] + Phosphoenolpyruvate [cytoplasm] → 6 Phospho beta D glucosyl 1 4 D glucose [cytoplasm] + Pyruvate [cytoplasm]
   Genes: ((llmg_0437 and llmg_0438 and llmg_0440) and llmg_0126 and llmg_0127) or (llmg_0126 and llmg_0127)

19. choline transport via ABC system (CHLabc)
   ATP [cytoplasm] + Choline [extracellular] + H2O [cytoplasm] → ADP [cytoplasm] + Choline [cytoplasm] + H [cytoplasm] + Phosphate [cytoplasm]
   Genes: llmg_1699 and llmg_1700

20. citrate transport in via proton symport (CITt2)
   Citrate [extracellular] + H [extracellular] → Citrate [cytoplasm] + H [cytoplasm] Closed in the default model.

21. CO2 transport out via diffusion (CO2t)
   CO2 [extracellular] ⇌ CO2 [cytoplasm]

22. Dihydroxyacetone transport via facilitated diffusion (DHAt)
   Dihydroxyacetone [extracellular] ⇌ Dihydroxyacetone [cytoplasm]

23. diacetyl diffusion (DIACTt)
   Diacetyl [cytoplasm] ⇌ Diacetyl [extracellular]

24. deoxyribose transport in via proton symporter (DRIBt2)
   Deoxyribose [extracellular] + H [extracellular] → Deoxyribose [cytoplasm] + H [cytoplasm]

25. ethanol transport inout via diffusion (ETOHt1)
   Ethanol [extracellular] ⇌ Ethanol [cytoplasm]

26. ferrichrome transport via ABC system (FCCabc)
   ATP [cytoplasm] + Fe3 [extracellular] + H2O [cytoplasm] → ADP [cytoplasm] + Fe3 [cytoplasm] + H [cytoplasm] + Phosphate [cytoplasm]
   Genes: llmg_0346 and llmg_0347 and llmg_0348 and llmg_0349

27. iron II transport via ABC system (FE2abc)
   ATP [cytoplasm] + Fe2 [extracellular] + H2O [cytoplasm] → ADP [cytoplasm] + Fe2 [cytoplasm] + H [cytoplasm] + Phosphate [cytoplasm]
   Genes: llmg_0199

28. folate transport via proton simport (FOLt)
   Folate [extracellular] + H [extracellular] ⇌ Folate [cytoplasm] + H [cytoplasm]

29. formate transport in via proton symport (FORt2)
   Formate [extracellular] + H [extracellular] ⇌ Formate [cytoplasm] + H [cytoplasm]

30. D fructose transport via PEPPyr PTS (FRUpts)
   D_Fructose [extracellular] + Phosphoenolpyruvate [cytoplasm] → D Fructose 1 phosphate [cytoplasm] + Pyruvate [cytoplasm]
   Genes: (llmg_1568 and llmg_0126 and llmg_0127) or ((llmg_0728 or llmg_0729 or llmg_0727) and llmg_0126 and llmg_0127)

31. 4 aminobutyrate transport inout via proton symport (GABAt6)
   4_Aminobutanoate [extracellular] + H [extracellular] ⇌ 4_Aminobutanoate [cytoplasm] + H [cytoplasm]

32. D galactose transport in via proton symport (GALt2)
   D_Galactose [extracellular] + H [extracellular] → D_Galactose [cytoplasm] + H [cytoplasm]
   Genes: llmg_2237

33. Glycoaldehydye reversible transport (GCALDt)
   Glycolaldehyde [extracellular] ⇌ Glycolaldehyde [cytoplasm]

34. D gluconate transport via proton symport reversible (GLCNt2)
   D_Gluconate [extracellular] + H [extracellular] ⇌ D_Gluconate [cytoplasm] + H [cytoplasm]
   Genes: llmg_2467

35. D glucose transport via PEPPyr PTS (GLCpts)
   D_Glucose [extracellular] + Phosphoenolpyruvate [cytoplasm] → D Glucose 6 phosphate [cytoplasm] + Pyruvate [cytoplasm]
   Genes: (llmg_0728 or llmg_0729 or llmg_0727) and llmg_0126 and llmg_0127

36. L glutamine transport via ABC system (GLNabc), EC 3.6.3.21
   ATP [cytoplasm] + L_Glutamine [extracellular] + H2O [cytoplasm] → ADP [cytoplasm] + L_Glutamine [cytoplasm] + H [cytoplasm] + Phosphate [cytoplasm]
   Genes: llmg_1942 and llmg_1943

37. L glutamate transport via ABC system (GLUabc), EC 3.6.3.21
   ATP [cytoplasm] + L_Glutamate [extracellular] + H2O [cytoplasm] → ADP [cytoplasm] + L_Glutamate [cytoplasm] + H [cytoplasm] + Phosphate [cytoplasm]
   Genes: llmg_1979 and llmg_1978

38. glycine betaine transport via ABC system (GLYBabc)
   ATP [cytoplasm] + Glycine_betaine [extracellular] + H2O [cytoplasm] → ADP [cytoplasm] + Glycine_betaine [cytoplasm] + H [cytoplasm] + Phosphate [cytoplasm]
   Genes: (llmg_1699 and llmg_1700) or (llmg_1048 and llmg_1049)

39. Glycerol 3 phosphate phosphate antiporter (GLYC3Pt6)
   sn Glycerol 3 phosphate [extracellular] + Phosphate [cytoplasm] → sn Glycerol 3 phosphate [cytoplasm] + Phosphate [extracellular]
   Genes: llmg_0523

40. glycerol transport via uniport facilitated diffusion (GLYCt1)
   Glycerol [extracellular] → Glycerol [cytoplasm]
   Genes: llmg_1097 or llmg_0870 or llmg_2327

41. glycine transport in via proton symport (GLYt2)
   Glycine [extracellular] + H [extracellular] → Glycine [cytoplasm] + H [cytoplasm]

42. glycine transport inout via proton symport (GLYt6)
   Glycine [extracellular] + H [extracellular] ⇌ Glycine [cytoplasm] + H [cytoplasm]
   Genes: llmg_0375 or llmg_0376

43. guanine transport in via proton symport (GUAt2)
   Guanine [extracellular] + H [extracellular] → Guanine [cytoplasm] + H [cytoplasm]
   Genes: llmg_1913

44. H2O transport via diffusion (H2Ot5)
   H2O [extracellular] ⇌ H2O [cytoplasm]

45. h2s transport via diffusion (h2st)
   Hydrogen_sulfide [cytoplasm] ⇌ Hydrogen_sulfide [extracellular]

46. L histidine transport in via proton symport (HISt2)
   H [extracellular] + L_Histidine [extracellular] → H [cytoplasm] + L_Histidine [cytoplasm]

47. hypoxanthine transport in via proton symport (HXANt2)
   H [extracellular] + Hypoxanthine [extracellular] → H [cytoplasm] + Hypoxanthine [cytoplasm]
   Genes: llmg_1913

48. L isoeucine transport inout via proton symport (ILEt6)
   H [extracellular] + L_Isoleucine [extracellular] ⇌ H [cytoplasm] + L_Isoleucine [cytoplasm]
   Genes: llmg_0650

49. inosine transport in via proton symport reversible (INSt2r)
   H [extracellular] + Inosine [extracellular] ⇌ H [cytoplasm] + Inosine [cytoplasm]

50. lactose transport inout via proton symport (LCTSt6)
   H [extracellular] + Lactose [extracellular] ⇌ H [cytoplasm] + Lactose [cytoplasm]

51. L leucine transport inout via proton symport (LEUt6)
   H [extracellular] + L_Leucine [extracellular] ⇌ H [cytoplasm] + L_Leucine [cytoplasm]
   Genes: llmg_0650

52. L lysine transport inout via proton symport (LYSt6)
   H [extracellular] + L_Lysine [extracellular] ⇌ H [cytoplasm] + L_Lysine [cytoplasm]
   Genes: llmg_2477 or llmg_0386

53. L lactate reversible transport via proton symport (L_LACt2)
   H [extracellular] + L_Lactate [extracellular] ⇌ H [cytoplasm] + L_Lactate [cytoplasm]

54. L malate transport in via proton symport (MALt2)
   H [extracellular] + L_Malate [extracellular] → H [cytoplasm] + L_Malate [cytoplasm]
   Genes: llmg_1637

55. D mannose transport via PEPPyr PTS (MANpts)
   D_Mannose [extracellular] + Phosphoenolpyruvate [cytoplasm] → D Mannose 6 phosphate [cytoplasm] + Pyruvate [cytoplasm]
   Genes: (llmg_0728 or llmg_0729 or llmg_0727) and llmg_0126 and llmg_0127

56. D methionine transport via ABC system (METDabc)
   ATP [cytoplasm] + H2O [cytoplasm] + D_Methionine [extracellular] → ADP [cytoplasm] + H [cytoplasm] + D_Methionine [cytoplasm] + Phosphate [cytoplasm]
   Genes: (llmg_0342 and llmg_0341 and llmg_0338) or (llmg_0342 and llmg_0341 and llmg_0335) or (llmg_0342 and llmg_0341 and llmg_0336) or (llmg_0342 and llmg_0341 and llmg_0340)

57. L methionine transport in via proton symport (METt2)
   H [extracellular] + L_Methionine [extracellular] → H [cytoplasm] + L_Methionine [cytoplasm]

58. mannitol transport via PEPPyr PTS (MNLpts)
   D_Mannitol [extracellular] + Phosphoenolpyruvate [cytoplasm] → D Mannitol 1 phosphate [cytoplasm] + Pyruvate [cytoplasm]
   Genes: (llmg_0022 and llmg_0024) and llmg_0126 and llmg_0127

59. manganese transport via ABC system (MNabc), EC 3.6.3.35
   ATP [cytoplasm] + H2O [cytoplasm] + Mn2 [extracellular] → ADP [cytoplasm] + H [cytoplasm] + Mn2 [cytoplasm] + Phosphate [cytoplasm]
   Genes: llmg_1136 and llmg_1137 and llmg_1138

60. Nicotinic acid uptake (NACUP)
   Nicotinate [extracellular] → Nicotinate [cytoplasm]

61. ammonia transport via diffusion (NH4t)
   Ammonium [extracellular] ⇌ Ammonium [cytoplasm]
   Genes: llmg_0910

62. O2 transport in via diffusion (O2t)
   O2 [extracellular] ⇌ O2 [cytoplasm] Closed in the default model.

63. Orotic acid transport inout via proton symporter (OROt6)
   H [extracellular] + Orotate [extracellular] ⇌ H [cytoplasm] + Orotate [cytoplasm]

64. para aminobenzoic acid transport (PABAt)
   4_Aminobenzoate [extracellular] ⇌ 4_Aminobenzoate [cytoplasm]

65. phenylacetaldehyde transport (PACALDt)
   Phenylacetaldehyde [cytoplasm] ⇌ Phenylacetaldehyde [extracellular]

66. phenylethylalcohol transport (PEAt)
   Phenylethyl_alcohol [cytoplasm] ⇌ Phenylethyl_alcohol [extracellular]

67. L phenylalanine transport inout via proton symport (PHEt6)
   H [extracellular] + L_Phenylalanine [extracellular] ⇌ H [cytoplasm] + L_Phenylalanine [cytoplasm]

68. phosphate transport via ABC system (PIabc), EC 3.6.3.27
   ATP [cytoplasm] + H2O [cytoplasm] + Phosphate [extracellular] → ADP [cytoplasm] + H [cytoplasm] + 2 Phosphate [cytoplasm]
   Genes: llmg_1896 and llmg_1897 and llmg_1898 and llmg_1899 and llmg_1900 and llmg_1901

69. putrescine transport via ABC system (PTRCabc), EC 3.6.3.31
   ATP [cytoplasm] + H2O [cytoplasm] + Putrescine [extracellular] → ADP [cytoplasm] + H [cytoplasm] + Phosphate [cytoplasm] + Putrescine [cytoplasm]
   Genes: llmg_1328 and llmg_1327 and llmg_1326 and llmg_1325

70. riboflavin transport in via proton symport (RIBFLVt2)
   H [extracellular] + Riboflavin [extracellular] → H [cytoplasm] + Riboflavin [cytoplasm]

71. D ribose transport via ABC system (RIBabc), EC 3.6.3.17
   ATP [cytoplasm] + H2O [cytoplasm] + D_Ribose [extracellular] → ADP [cytoplasm] + H [cytoplasm] + Phosphate [cytoplasm] + D_Ribose [cytoplasm]
   Genes: llmg_0787 and llmg_0788 and llmg_0789

72. ribose transport in via proton symporter (RIBt2)
   H [extracellular] + D_Ribose [extracellular] → H [cytoplasm] + D_Ribose [cytoplasm]

73. D sorbitol transport via PEPPyr PTS (SBTpts)
   Phosphoenolpyruvate [cytoplasm] + D_Sorbitol [extracellular] → Pyruvate [cytoplasm] + D Sorbitol 6 phosphate [cytoplasm]
   Genes: llmg_0126 and llmg_0127

74. D serine transport inout via proton symport (SER_Dt6)
   H [extracellular] + D_Serine [extracellular] ⇌ H [cytoplasm] + D_Serine [cytoplasm]
   Genes: llmg_0375 or llmg_0376

75. L serine transport inout via proton symport (SERt6)
   H [extracellular] + L_Serine [extracellular] ⇌ H [cytoplasm] + L_Serine [cytoplasm]

76. sulfate transport in via proton symport (SO4t2)
   H [extracellular] + Sulfate [extracellular] → H [cytoplasm] + Sulfate [cytoplasm]
   Genes: llmg_0063

77. succinate transporter inout via proton symport (SUCCt6)
   H [extracellular] + Succinate [extracellular] ⇌ H [cytoplasm] + Succinate [cytoplasm]

78. sucrose transport via PEPPyr PTS (SUCpts)
   Phosphoenolpyruvate [cytoplasm] + Sucrose [extracellular] → Pyruvate [cytoplasm] + Sucrose 6 phosphate [cytoplasm]
   Genes: (llmg_0126 and llmg_0127) or (llmg_1426 and llmg_0126 and llmg_0127)

79. thymidine transport in via proton symport (THMDt2)
   H [extracellular] + Thymidine [extracellular] → H [cytoplasm] + Thymidine [cytoplasm]

80. thiamine transport via ABC system (THMabc)
   ATP [cytoplasm] + H2O [cytoplasm] + Thiamin [extracellular] → ADP [cytoplasm] + H [cytoplasm] + Phosphate [cytoplasm] + Thiamin [cytoplasm]

81. L threonine transport in via proton symport (THRt2)
   H [extracellular] + L_Threonine [extracellular] → H [cytoplasm] + L_Threonine [cytoplasm]

82. L threonine transport inout via proton symporter (THRt6)
   H [extracellular] + L_Threonine [extracellular] ⇌ H [cytoplasm] + L_Threonine [cytoplasm]

83. trehalose transport via PEPPyr PTS (TREpts), EC 2.7.1.69
   Phosphoenolpyruvate [cytoplasm] + Trehalose [extracellular] → Pyruvate [cytoplasm] + alpha alpha Trehalose 6 phosphate [cytoplasm]
   Genes: llmg_0454 and llmg_0126 and llmg_0127

84. L tryptophan transport inout via proton symport (TRPt6)
   H [extracellular] + L_Tryptophan [extracellular] ⇌ H [cytoplasm] + L_Tryptophan [cytoplasm]

85. L tyrosine transport inout via proton symport (TYRt6)
   H [extracellular] + L_Tyrosine [extracellular] ⇌ H [cytoplasm] + L_Tyrosine [cytoplasm]

86. uracil transport in via proton symport (URAt2)
   H [extracellular] + Uracil [extracellular] → H [cytoplasm] + Uracil [cytoplasm]
   Genes: llmg_0891

87. L valine transport inout via proton symport (VALt6)
   H [extracellular] + L_Valine [extracellular] ⇌ H [cytoplasm] + L_Valine [cytoplasm]
   Genes: llmg_0650

88. xanthine transport in via proton symport (XANt2)
   H [extracellular] + Xanthine [extracellular] → H [cytoplasm] + Xanthine [cytoplasm]
   Genes: llmg_1345

89. L proline transport via ABC system (PROabc)
   ATP [cytoplasm] + H2O [cytoplasm] + L_Proline [extracellular] → ADP [cytoplasm] + H [cytoplasm] + Phosphate [cytoplasm] + L_Proline [cytoplasm]
   Genes: llmg_1048 and llmg_1049

90. L proline transport out via proton antiport (PROt3)
   H [extracellular] + L_Proline [cytoplasm] → H [cytoplasm] + L_Proline [extracellular]

Genes: llmg_0126, llmg_0127, llmg_0313, llmg_0312, llmg_0315, llmg_0314, llmg_0171, llmg_0437, llmg_0438, llmg_0440, llmg_1699, llmg_1700, llmg_0346, llmg_0347, llmg_0348, llmg_0349, llmg_0199, llmg_1568, llmg_0728, llmg_0729, llmg_0727, llmg_2237, llmg_2467, llmg_1942, llmg_1943, llmg_1979, llmg_1978, llmg_1048, llmg_1049, llmg_0523, llmg_1097, llmg_0870, llmg_2327, llmg_0375, llmg_0376, llmg_1913, llmg_0650, llmg_2477, llmg_0386, llmg_1637, llmg_0342, llmg_0341, llmg_0338, llmg_0335, llmg_0336, llmg_0340, llmg_0022, llmg_0024, llmg_1136, llmg_1137, llmg_1138, llmg_0910, llmg_1896, llmg_1897, llmg_1898, llmg_1899, llmg_1900, llmg_1901, llmg_1328, llmg_1327, llmg_1326, llmg_1325, llmg_0787, llmg_0788, llmg_0789, llmg_0063, llmg_1426, llmg_0454, llmg_0891, llmg_1345